Glutathione metabolism - Lactococcus lactis subsp. cremoris A76
KEGG pathway llr00480
Organism: Lactococcus lactis subsp. cremoris A76 (Prokaryotes > Bacteria > Bacilli > Lactococcus)
Genes are placed on KEGG's reference pathway by orthology. The organism may not use every step.
Class: Metabolism > Metabolism of other amino acids

Reactions
- NADPH + Glutathione disulfide => NADP+ + Glutathione. 2 Glutathione + NADP+ <=> Glutathione disulfide + NADPH + H+ (R00115, EC 1.8.1.7). Catalysed by glutathione reductase (NADPH): llh_8485.
- Glutathione => Glutathione disulfide. Hydrogen peroxide + 2 Glutathione <=> Glutathione disulfide + 2 H2O (R00274, EC 1.11.1.9). Catalysed by glutathione peroxidase: llh_7570.
- Cys-Gly => Glycine + L-Cysteine. Cys-Gly + H2O <=> L-Cysteine + Glycine (R00899, EC 3.4.11.2). Catalysed by aminopeptidase N: llh_1770.
- R-S-Cysteinylglycine => S-Substituted L-cysteine + Glycine. R-S-Cysteinylglycine + H2O <=> S-Substituted L-cysteine + Glycine (R04951, EC 3.4.11.2). Catalysed by aminopeptidase N: llh_1770.
- NADP+ => NADPH. Isocitrate + NADP+ <=> 2-Oxoglutarate + CO2 + NADPH + H+ (R00267, EC 1.1.1.42). Catalysed by isocitrate dehydrogenase: llh_9610.
- NADP+ => NADPH. 6-Phospho-D-gluconate + NADP+ <=> D-Ribulose 5-phosphate + CO2 + NADPH + H+ (R01528, EC 1.1.1.44). Catalysed by 6-phosphogluconate dehydrogenase: llh_12675, llh_9890.
- NADP+ => NADPH. beta-D-Glucose 6-phosphate + NADP+ <=> D-Glucono-1,5-lactone 6-phosphate + NADPH + H+ (R02736, EC 1.1.1.363, 1.1.1.49). Catalysed by glucose-6-phosphate 1-dehydrogenase: llh_12940.
